AGORA2 Lactobacillus casei A2 362: Sphingolipid metabolism
Organism: Lactobacillus casei A2 362
6 reactions and 6 genes.
Reactions are grouped by the subsystem they have in other AGORA2 strains.

- N-Acetyl-D-galactosaminyl-1,4-beta-N-acetylneuraminyl-2,3-alpha-D- galactosyl-1,4-beta-D-glucosylceramide + Water <-> N-acetylneuraminate + GA2 in the cytoplasm. N-Acetyl-D-galactosaminyl-(N-acetylneuraminyl)-D-galactosyl-D-glucosylceramide Hydrolase, encoded by WP_003582774.1 or LCA2362_RS0114010 or LCA2362_RS0100475.
- beta-D-Galactosyl-1,4-beta-D-glucosylceramide + N-acetylneuraminate <-> alpha-N-acetylneuraminosyl-(2->3)-beta-D-galactosyl-(1->4)-beta-D-glucosylceramide(1-) + Water in the cytoplasm. (N-Acetylneuraminyl)-D-galactosyl-D-glucosylceramide hydrolase, encoded by LCA2362_RS0100475 or LCA2362_RS0114010 or WP_003582774.1.
- beta-D-Galactosyl-1,4-beta-D-glucosylceramide + Water <-> D-Galactose + D-glucosyl-N-acylsphingosine in the cytoplasm. beta-D-Galactosyl-1,4-beta-D-glucosylceramide galactohydrolase, encoded by LCA2362_RS0107025.
- beta-D-Galactosyl-1,4-beta-D-glucosylceramide + Water <-> beta D-Galactose + D-glucosyl-N-acylsphingosine in the cytoplasm. beta-D-Galactosyl-1,4-beta-D-glucosylceramide galactohydrolase, encoded by LCA2362_RS0107025.
- Water + sphingomyelin betaine -> choline phosphate(1-) + N-acylsphingosine + proton in the cytoplasm. Sphingomyelin Phosphodiesterase (EC 3.1.4.12), encoded by LCA2362_RS0101980 or WP_003579063.1.
- N-acetylneuraminosyl-D-galactosyl-N-acetyl-D-galactosaminyl-(N-acetylneuraminosyl)-D-galactosyl-D-glucosylceramide dianion + Water -> N-acetylneuraminate + ganglioside GM1 in the cytoplasm. Sialidase, Cytosol (Neu2), encoded by LCA2362_RS0114010 or WP_003582774.1 or LCA2362_RS0100475.

Genes: WP_003582774.1, LCA2362_RS0114010, LCA2362_RS0100475, LCA2362_RS0107025, LCA2362_RS0101980, WP_003579063.1